Cardiolipin Biosynthesis CL(10:0/a-13:0/i-14:0/i-14:0) (SMP0179465)

Organism: Homo sapiens
Category: Metabolic

Summary
Cardiolipin (CL) is an important component of the inner mitochondrial membrane where it constitutes about 20% of the total lipid composition. It is essential for the optimal function of numerous enzymes that are involved in mitochondrial energy metabolism (Wikipedia). Cardiolipin biosynthesis occurs mainly in the mitochondria, but there also exists an alternative synthesis route for CDP-diacylglycerol that takes place in the endoplasmic reticulum. This second route may supplement this pathway. All membrane-localized enzymes are coloured dark green in the image. First, dihydroxyacetone phosphate (or glycerone phosphate) from glycolysis is used by the cytosolic enzyme glycerol-3-phosphate dehydrogenase [NAD(+)] to synthesize sn-glycerol 3-phosphate. Second, the mitochondrial outer membrane enzyme glycerol-3-phosphate acyltransferase esterifies an acyl-group to the sn-1 position of sn-glycerol 3-phosphate to form 1-acyl-sn-glycerol 3-phosphate (lysophosphatidic acid or LPA). Third, the enzyme 1-acyl-sn-glycerol-3-phosphate acyltransferase converts LPA into phosphatidic acid (PA or 1,2-diacyl-sn-glycerol 3-phosphate) by esterifying an acyl-group to the sn-2 position of the glycerol backbone. PA is then transferred to the inner mitochondrial membrane to continue cardiolipin synthesis. Fourth, magnesium-dependent phosphatidate cytidylyltransferase catalyzes the conversion of PA into CDP-diacylglycerol. Fifth, CDP-diacylglycerol--glycerol-3-phosphate 3-phosphatidyltransferase synthesizes phosphatidylglycerophosphate (PGP). Sixth, phosphatidylglycerophosphatase and protein-tyrosine phosphatase dephosphorylates PGP to form phosphatidylglycerol (PG). Last, cardiolipin synthase catalyzes the synthesis of cardiolipin by transferring a phosphatidyl group from a second CDP-diacylglycerol to PG. It requires a divalent metal cation cofactor.

Reactions among these elements
1. Dihydroxyacetone phosphate + NADH => Glycerol 3-phosphate + NAD; catalyst: Glycerol-3-phosphate dehydrogenase [NAD(+)], cytoplasmic (GPD1)
2. Decanoyl-CoA + Glycerol 3-phosphate => Coenzyme A + LysoPA(10:0/0:0); catalyst: Glycerol-3-phosphate acyltransferase (GPAM), glycerol-3-phosphate acyltransferase
3. LysoPA(10:0/0:0) + Anteisotridecanoyl-CoA => Coenzyme A + PA(10:0/a-13:0); catalyst: 1-Acyl-sn-glycerol-3-phosphate acyltransferase epsilon

Proteins
Glycerol-3-phosphate dehydrogenase [NAD(+)], cytoplasmic (GPD1, P21695); 1-Acyl-sn-glycerol-3-phosphate acyltransferase epsilon (AGPAT5, Q9NUQ2); Phosphatidate cytidylyltransferase 2 (CDS2, O95674); CDP-diacylglycerol--glycerol-3-phosphate 3-phosphatidyltransferase, mitochondrial (PGS1, Q32NB8); Phosphatidylglycerophosphatase and protein-tyrosine phosphatase 1 (PTPMT1, Q8WUK0); Cardiolipin synthase (CRLS1, Q9UJA2); Glycerol-3-phosphate acyltransferase

Genes in the diagram
GPAM

Metabolites
Anteisotridecanoyl-CoA; CDP-DG(i-14:0/i-14:0); Coenzyme A; Cytidine monophosphate; Cytidine triphosphate; Decanoyl-CoA; Dihydroxyacetone phosphate; Glycerol 3-phosphate; Hydrogen Ion; LysoPA(10:0/0:0); NAD; NADH; PA(10:0/a-13:0); PG(16:0/16:0); Phosphate; Pyrophosphate; Water

References
PMID 16678169, PMID 21173190, PMID 22409430, PMID 18238778, PMID 24549054, PMID 7772607, PMID 14702039, PMID 17974005